Reactions with no subsystem in Homo sapiens (part 52 of 94)
Subsystem of ecHuman-GEM-isozyme (HanhanXioyoge/ECOMAP), a genome-scale metabolic model of Homo sapiens. It holds 22044 reactions and 1890 genes.

12562. (reversible), EC 2.5.1.18
   estrone-3,4-quinone + GSH -> 4-hydroxyestrone-2-S-glutathione  (peroxisome)
   Genes: GSTA3

12563. MAR02086_EXP_15, EC 2.5.1.18
   4-hydroxyestrone-2-S-glutathione -> estrone-3,4-quinone + GSH  (peroxisome)
   Genes: GSTA3

12564. (reversible), EC 2.5.1.18
   estrone-3,4-quinone + GSH -> 4-hydroxyestrone-2-S-glutathione  (peroxisome)
   Genes: GSTA5

12565. MAR02086_EXP_16, EC 2.5.1.18
   4-hydroxyestrone-2-S-glutathione -> estrone-3,4-quinone + GSH  (peroxisome)
   Genes: GSTA5

12566. (reversible), EC 2.5.1.18
   estrone-3,4-quinone + GSH -> 4-hydroxyestrone-2-S-glutathione  (peroxisome)
   Genes: GSTK1

12567. MAR02086_EXP_17, EC 2.5.1.18
   4-hydroxyestrone-2-S-glutathione -> estrone-3,4-quinone + GSH  (peroxisome)
   Genes: GSTK1

12568. (reversible), EC 2.5.1.18
   estrone-3,4-quinone + GSH -> 4-hydroxyestrone-2-S-glutathione  (peroxisome)
   Genes: GSTM2

12569. MAR02086_EXP_18, EC 2.5.1.18
   4-hydroxyestrone-2-S-glutathione -> estrone-3,4-quinone + GSH  (peroxisome)
   Genes: GSTM2

12570. (reversible), EC 2.5.1.18
   estrone-3,4-quinone + GSH -> 4-hydroxyestrone-2-S-glutathione  (peroxisome)
   Genes: GSTA1

12571. MAR02086_EXP_19, EC 2.5.1.18
   4-hydroxyestrone-2-S-glutathione -> estrone-3,4-quinone + GSH  (peroxisome)
   Genes: GSTA1

12572. (reversible), EC 2.5.1.18
   estrone-3,4-quinone + GSH -> 4-hydroxyestrone-2-S-glutathione  (peroxisome)
   Genes: GSTO2

12573. MAR02086_EXP_2, EC 2.5.1.18
   4-hydroxyestrone-2-S-glutathione -> estrone-3,4-quinone + GSH  (peroxisome)
   Genes: GSTO2

12574. (reversible), EC 2.5.1.18
   estrone-3,4-quinone + GSH -> 4-hydroxyestrone-2-S-glutathione  (peroxisome)
   Genes: GSTA2

12575. MAR02086_EXP_20, EC 2.5.1.18
   4-hydroxyestrone-2-S-glutathione -> estrone-3,4-quinone + GSH  (peroxisome)
   Genes: GSTA2

12576. (reversible), EC 2.5.1.18
   estrone-3,4-quinone + GSH -> 4-hydroxyestrone-2-S-glutathione  (peroxisome)
   Genes: GSTP1

12577. MAR02086_EXP_3, EC 2.5.1.18
   4-hydroxyestrone-2-S-glutathione -> estrone-3,4-quinone + GSH  (peroxisome)
   Genes: GSTP1

12578. (reversible), EC 2.5.1.18
   estrone-3,4-quinone + GSH -> 4-hydroxyestrone-2-S-glutathione  (peroxisome)
   Genes: MGST2

12579. MAR02086_EXP_4, EC 2.5.1.18
   4-hydroxyestrone-2-S-glutathione -> estrone-3,4-quinone + GSH  (peroxisome)
   Genes: MGST2

12580. (reversible), EC 2.5.1.18
   estrone-3,4-quinone + GSH -> 4-hydroxyestrone-2-S-glutathione  (peroxisome)
   Genes: GSTZ1

12581. MAR02086_EXP_5, EC 2.5.1.18
   4-hydroxyestrone-2-S-glutathione -> estrone-3,4-quinone + GSH  (peroxisome)
   Genes: GSTZ1

12582. (reversible), EC 2.5.1.18
   estrone-3,4-quinone + GSH -> 4-hydroxyestrone-2-S-glutathione  (peroxisome)
   Genes: GSTT2B

12583. MAR02086_EXP_6, EC 2.5.1.18
   4-hydroxyestrone-2-S-glutathione -> estrone-3,4-quinone + GSH  (peroxisome)
   Genes: GSTT2B

12584. (reversible), EC 2.5.1.18
   estrone-3,4-quinone + GSH -> 4-hydroxyestrone-2-S-glutathione  (peroxisome)
   Genes: GSTM1

12585. MAR02086_EXP_7, EC 2.5.1.18
   4-hydroxyestrone-2-S-glutathione -> estrone-3,4-quinone + GSH  (peroxisome)
   Genes: GSTM1

12586. (reversible), EC 2.5.1.18
   estrone-3,4-quinone + GSH -> 4-hydroxyestrone-2-S-glutathione  (peroxisome)
   Genes: GSTM5

12587. MAR02086_EXP_8, EC 2.5.1.18
   4-hydroxyestrone-2-S-glutathione -> estrone-3,4-quinone + GSH  (peroxisome)
   Genes: GSTM5

12588. (reversible), EC 2.5.1.18
   estrone-3,4-quinone + GSH -> 4-hydroxyestrone-2-S-glutathione  (peroxisome)
   Genes: GSTM3

12589. MAR02086_EXP_9, EC 2.5.1.18
   4-hydroxyestrone-2-S-glutathione -> estrone-3,4-quinone + GSH  (peroxisome)
   Genes: GSTM3

12590. MAR02098_EXP_1, EC 2.5.1.18
   17beta-estradiol-3,4-quinone + GSH -> 4-hydroxy-17beta-estradiol-2-S-glutathione  (peroxisome)
   Genes: MGST1

12591. (reversible), EC 2.5.1.18
   4-hydroxy-17beta-estradiol-2-S-glutathione -> 17beta-estradiol-3,4-quinone + GSH  (peroxisome)
   Genes: MGST1

12592. MAR02098_EXP_10, EC 2.5.1.18
   17beta-estradiol-3,4-quinone + GSH -> 4-hydroxy-17beta-estradiol-2-S-glutathione  (peroxisome)
   Genes: MGST3

12593. (reversible), EC 2.5.1.18
   4-hydroxy-17beta-estradiol-2-S-glutathione -> 17beta-estradiol-3,4-quinone + GSH  (peroxisome)
   Genes: MGST3

12594. MAR02098_EXP_11, EC 2.5.1.18
   17beta-estradiol-3,4-quinone + GSH -> 4-hydroxy-17beta-estradiol-2-S-glutathione  (peroxisome)
   Genes: GSTO1

12595. (reversible), EC 2.5.1.18
   4-hydroxy-17beta-estradiol-2-S-glutathione -> 17beta-estradiol-3,4-quinone + GSH  (peroxisome)
   Genes: GSTO1

12596. MAR02098_EXP_12, EC 2.5.1.18
   17beta-estradiol-3,4-quinone + GSH -> 4-hydroxy-17beta-estradiol-2-S-glutathione  (peroxisome)
   Genes: HPGDS

12597. (reversible), EC 2.5.1.18
   4-hydroxy-17beta-estradiol-2-S-glutathione -> 17beta-estradiol-3,4-quinone + GSH  (peroxisome)
   Genes: HPGDS

12598. MAR02098_EXP_13, EC 2.5.1.18
   17beta-estradiol-3,4-quinone + GSH -> 4-hydroxy-17beta-estradiol-2-S-glutathione  (peroxisome)
   Genes: GSTM4

12599. (reversible), EC 2.5.1.18
   4-hydroxy-17beta-estradiol-2-S-glutathione -> 17beta-estradiol-3,4-quinone + GSH  (peroxisome)
   Genes: GSTM4

12600. MAR02098_EXP_14, EC 2.5.1.18
   17beta-estradiol-3,4-quinone + GSH -> 4-hydroxy-17beta-estradiol-2-S-glutathione  (peroxisome)
   Genes: GSTA4

12601. (reversible), EC 2.5.1.18
   4-hydroxy-17beta-estradiol-2-S-glutathione -> 17beta-estradiol-3,4-quinone + GSH  (peroxisome)
   Genes: GSTA4

12602. MAR02098_EXP_15, EC 2.5.1.18
   17beta-estradiol-3,4-quinone + GSH -> 4-hydroxy-17beta-estradiol-2-S-glutathione  (peroxisome)
   Genes: GSTA3

12603. (reversible), EC 2.5.1.18
   4-hydroxy-17beta-estradiol-2-S-glutathione -> 17beta-estradiol-3,4-quinone + GSH  (peroxisome)
   Genes: GSTA3

12604. MAR02098_EXP_16, EC 2.5.1.18
   17beta-estradiol-3,4-quinone + GSH -> 4-hydroxy-17beta-estradiol-2-S-glutathione  (peroxisome)
   Genes: GSTA5

12605. (reversible), EC 2.5.1.18
   4-hydroxy-17beta-estradiol-2-S-glutathione -> 17beta-estradiol-3,4-quinone + GSH  (peroxisome)
   Genes: GSTA5

12606. MAR02098_EXP_17, EC 2.5.1.18
   17beta-estradiol-3,4-quinone + GSH -> 4-hydroxy-17beta-estradiol-2-S-glutathione  (peroxisome)
   Genes: GSTK1

12607. (reversible), EC 2.5.1.18
   4-hydroxy-17beta-estradiol-2-S-glutathione -> 17beta-estradiol-3,4-quinone + GSH  (peroxisome)
   Genes: GSTK1

12608. MAR02098_EXP_18, EC 2.5.1.18
   17beta-estradiol-3,4-quinone + GSH -> 4-hydroxy-17beta-estradiol-2-S-glutathione  (peroxisome)
   Genes: GSTM2

12609. (reversible), EC 2.5.1.18
   4-hydroxy-17beta-estradiol-2-S-glutathione -> 17beta-estradiol-3,4-quinone + GSH  (peroxisome)
   Genes: GSTM2

12610. MAR02098_EXP_19, EC 2.5.1.18
   17beta-estradiol-3,4-quinone + GSH -> 4-hydroxy-17beta-estradiol-2-S-glutathione  (peroxisome)
   Genes: GSTA1

12611. (reversible), EC 2.5.1.18
   4-hydroxy-17beta-estradiol-2-S-glutathione -> 17beta-estradiol-3,4-quinone + GSH  (peroxisome)
   Genes: GSTA1

12612. MAR02098_EXP_2, EC 2.5.1.18
   17beta-estradiol-3,4-quinone + GSH -> 4-hydroxy-17beta-estradiol-2-S-glutathione  (peroxisome)
   Genes: GSTO2

12613. (reversible), EC 2.5.1.18
   4-hydroxy-17beta-estradiol-2-S-glutathione -> 17beta-estradiol-3,4-quinone + GSH  (peroxisome)
   Genes: GSTO2

12614. MAR02098_EXP_20, EC 2.5.1.18
   17beta-estradiol-3,4-quinone + GSH -> 4-hydroxy-17beta-estradiol-2-S-glutathione  (peroxisome)
   Genes: GSTA2

12615. (reversible), EC 2.5.1.18
   4-hydroxy-17beta-estradiol-2-S-glutathione -> 17beta-estradiol-3,4-quinone + GSH  (peroxisome)
   Genes: GSTA2

12616. MAR02098_EXP_3, EC 2.5.1.18
   17beta-estradiol-3,4-quinone + GSH -> 4-hydroxy-17beta-estradiol-2-S-glutathione  (peroxisome)
   Genes: GSTP1

12617. (reversible), EC 2.5.1.18
   4-hydroxy-17beta-estradiol-2-S-glutathione -> 17beta-estradiol-3,4-quinone + GSH  (peroxisome)
   Genes: GSTP1

12618. MAR02098_EXP_4, EC 2.5.1.18
   17beta-estradiol-3,4-quinone + GSH -> 4-hydroxy-17beta-estradiol-2-S-glutathione  (peroxisome)
   Genes: MGST2

12619. (reversible), EC 2.5.1.18
   4-hydroxy-17beta-estradiol-2-S-glutathione -> 17beta-estradiol-3,4-quinone + GSH  (peroxisome)
   Genes: MGST2

12620. MAR02098_EXP_5, EC 2.5.1.18
   17beta-estradiol-3,4-quinone + GSH -> 4-hydroxy-17beta-estradiol-2-S-glutathione  (peroxisome)
   Genes: GSTZ1

12621. (reversible), EC 2.5.1.18
   4-hydroxy-17beta-estradiol-2-S-glutathione -> 17beta-estradiol-3,4-quinone + GSH  (peroxisome)
   Genes: GSTZ1

12622. MAR02098_EXP_6, EC 2.5.1.18
   17beta-estradiol-3,4-quinone + GSH -> 4-hydroxy-17beta-estradiol-2-S-glutathione  (peroxisome)
   Genes: GSTT2B

12623. (reversible), EC 2.5.1.18
   4-hydroxy-17beta-estradiol-2-S-glutathione -> 17beta-estradiol-3,4-quinone + GSH  (peroxisome)
   Genes: GSTT2B

12624. MAR02098_EXP_7, EC 2.5.1.18
   17beta-estradiol-3,4-quinone + GSH -> 4-hydroxy-17beta-estradiol-2-S-glutathione  (peroxisome)
   Genes: GSTM1

12625. (reversible), EC 2.5.1.18
   4-hydroxy-17beta-estradiol-2-S-glutathione -> 17beta-estradiol-3,4-quinone + GSH  (peroxisome)
   Genes: GSTM1

12626. MAR02098_EXP_8, EC 2.5.1.18
   17beta-estradiol-3,4-quinone + GSH -> 4-hydroxy-17beta-estradiol-2-S-glutathione  (peroxisome)
   Genes: GSTM5

12627. (reversible), EC 2.5.1.18
   4-hydroxy-17beta-estradiol-2-S-glutathione -> 17beta-estradiol-3,4-quinone + GSH  (peroxisome)
   Genes: GSTM5

12628. MAR02098_EXP_9, EC 2.5.1.18
   17beta-estradiol-3,4-quinone + GSH -> 4-hydroxy-17beta-estradiol-2-S-glutathione  (peroxisome)
   Genes: GSTM3

12629. (reversible), EC 2.5.1.18
   4-hydroxy-17beta-estradiol-2-S-glutathione -> 17beta-estradiol-3,4-quinone + GSH  (peroxisome)
   Genes: GSTM3

12630. MAR02109_EXP_1, EC 2.5.1.18
   17beta-estradiol-2,3-quinone + GSH -> 2-hydroxy-17beta-estradiol-4-S-glutathione  (peroxisome)
   Genes: MGST1

12631. (reversible), EC 2.5.1.18
   2-hydroxy-17beta-estradiol-4-S-glutathione -> 17beta-estradiol-2,3-quinone + GSH  (peroxisome)
   Genes: MGST1

12632. MAR02109_EXP_10, EC 2.5.1.18
   17beta-estradiol-2,3-quinone + GSH -> 2-hydroxy-17beta-estradiol-4-S-glutathione  (peroxisome)
   Genes: MGST3

12633. (reversible), EC 2.5.1.18
   2-hydroxy-17beta-estradiol-4-S-glutathione -> 17beta-estradiol-2,3-quinone + GSH  (peroxisome)
   Genes: MGST3

12634. MAR02109_EXP_11, EC 2.5.1.18
   17beta-estradiol-2,3-quinone + GSH -> 2-hydroxy-17beta-estradiol-4-S-glutathione  (peroxisome)
   Genes: GSTO1

12635. (reversible), EC 2.5.1.18
   2-hydroxy-17beta-estradiol-4-S-glutathione -> 17beta-estradiol-2,3-quinone + GSH  (peroxisome)
   Genes: GSTO1

12636. MAR02109_EXP_12, EC 2.5.1.18
   17beta-estradiol-2,3-quinone + GSH -> 2-hydroxy-17beta-estradiol-4-S-glutathione  (peroxisome)
   Genes: HPGDS

12637. (reversible), EC 2.5.1.18
   2-hydroxy-17beta-estradiol-4-S-glutathione -> 17beta-estradiol-2,3-quinone + GSH  (peroxisome)
   Genes: HPGDS

12638. MAR02109_EXP_13, EC 2.5.1.18
   17beta-estradiol-2,3-quinone + GSH -> 2-hydroxy-17beta-estradiol-4-S-glutathione  (peroxisome)
   Genes: GSTM4

12639. (reversible), EC 2.5.1.18
   2-hydroxy-17beta-estradiol-4-S-glutathione -> 17beta-estradiol-2,3-quinone + GSH  (peroxisome)
   Genes: GSTM4

12640. MAR02109_EXP_14, EC 2.5.1.18
   17beta-estradiol-2,3-quinone + GSH -> 2-hydroxy-17beta-estradiol-4-S-glutathione  (peroxisome)
   Genes: GSTA4

12641. (reversible), EC 2.5.1.18
   2-hydroxy-17beta-estradiol-4-S-glutathione -> 17beta-estradiol-2,3-quinone + GSH  (peroxisome)
   Genes: GSTA4

12642. MAR02109_EXP_15, EC 2.5.1.18
   17beta-estradiol-2,3-quinone + GSH -> 2-hydroxy-17beta-estradiol-4-S-glutathione  (peroxisome)
   Genes: GSTA3

12643. (reversible), EC 2.5.1.18
   2-hydroxy-17beta-estradiol-4-S-glutathione -> 17beta-estradiol-2,3-quinone + GSH  (peroxisome)
   Genes: GSTA3

12644. MAR02109_EXP_16, EC 2.5.1.18
   17beta-estradiol-2,3-quinone + GSH -> 2-hydroxy-17beta-estradiol-4-S-glutathione  (peroxisome)
   Genes: GSTA5

12645. (reversible), EC 2.5.1.18
   2-hydroxy-17beta-estradiol-4-S-glutathione -> 17beta-estradiol-2,3-quinone + GSH  (peroxisome)
   Genes: GSTA5

12646. MAR02109_EXP_17, EC 2.5.1.18
   17beta-estradiol-2,3-quinone + GSH -> 2-hydroxy-17beta-estradiol-4-S-glutathione  (peroxisome)
   Genes: GSTK1

12647. (reversible), EC 2.5.1.18
   2-hydroxy-17beta-estradiol-4-S-glutathione -> 17beta-estradiol-2,3-quinone + GSH  (peroxisome)
   Genes: GSTK1

12648. MAR02109_EXP_18, EC 2.5.1.18
   17beta-estradiol-2,3-quinone + GSH -> 2-hydroxy-17beta-estradiol-4-S-glutathione  (peroxisome)
   Genes: GSTM2

12649. (reversible), EC 2.5.1.18
   2-hydroxy-17beta-estradiol-4-S-glutathione -> 17beta-estradiol-2,3-quinone + GSH  (peroxisome)
   Genes: GSTM2

12650. MAR02109_EXP_19, EC 2.5.1.18
   17beta-estradiol-2,3-quinone + GSH -> 2-hydroxy-17beta-estradiol-4-S-glutathione  (peroxisome)
   Genes: GSTA1

12651. (reversible), EC 2.5.1.18
   2-hydroxy-17beta-estradiol-4-S-glutathione -> 17beta-estradiol-2,3-quinone + GSH  (peroxisome)
   Genes: GSTA1

12652. MAR02109_EXP_2, EC 2.5.1.18
   17beta-estradiol-2,3-quinone + GSH -> 2-hydroxy-17beta-estradiol-4-S-glutathione  (peroxisome)
   Genes: GSTO2

12653. (reversible), EC 2.5.1.18
   2-hydroxy-17beta-estradiol-4-S-glutathione -> 17beta-estradiol-2,3-quinone + GSH  (peroxisome)
   Genes: GSTO2

12654. MAR02109_EXP_20, EC 2.5.1.18
   17beta-estradiol-2,3-quinone + GSH -> 2-hydroxy-17beta-estradiol-4-S-glutathione  (peroxisome)
   Genes: GSTA2

12655. (reversible), EC 2.5.1.18
   2-hydroxy-17beta-estradiol-4-S-glutathione -> 17beta-estradiol-2,3-quinone + GSH  (peroxisome)
   Genes: GSTA2

12656. MAR02109_EXP_3, EC 2.5.1.18
   17beta-estradiol-2,3-quinone + GSH -> 2-hydroxy-17beta-estradiol-4-S-glutathione  (peroxisome)
   Genes: GSTP1

12657. (reversible), EC 2.5.1.18
   2-hydroxy-17beta-estradiol-4-S-glutathione -> 17beta-estradiol-2,3-quinone + GSH  (peroxisome)
   Genes: GSTP1

12658. MAR02109_EXP_4, EC 2.5.1.18
   17beta-estradiol-2,3-quinone + GSH -> 2-hydroxy-17beta-estradiol-4-S-glutathione  (peroxisome)
   Genes: MGST2

12659. (reversible), EC 2.5.1.18
   2-hydroxy-17beta-estradiol-4-S-glutathione -> 17beta-estradiol-2,3-quinone + GSH  (peroxisome)
   Genes: MGST2

12660. MAR02109_EXP_5, EC 2.5.1.18
   17beta-estradiol-2,3-quinone + GSH -> 2-hydroxy-17beta-estradiol-4-S-glutathione  (peroxisome)
   Genes: GSTZ1

12661. (reversible), EC 2.5.1.18
   2-hydroxy-17beta-estradiol-4-S-glutathione -> 17beta-estradiol-2,3-quinone + GSH  (peroxisome)
   Genes: GSTZ1

12662. MAR02109_EXP_6, EC 2.5.1.18
   17beta-estradiol-2,3-quinone + GSH -> 2-hydroxy-17beta-estradiol-4-S-glutathione  (peroxisome)
   Genes: GSTT2B

12663. (reversible), EC 2.5.1.18
   2-hydroxy-17beta-estradiol-4-S-glutathione -> 17beta-estradiol-2,3-quinone + GSH  (peroxisome)
   Genes: GSTT2B

12664. MAR02109_EXP_7, EC 2.5.1.18
   17beta-estradiol-2,3-quinone + GSH -> 2-hydroxy-17beta-estradiol-4-S-glutathione  (peroxisome)
   Genes: GSTM1

12665. (reversible), EC 2.5.1.18
   2-hydroxy-17beta-estradiol-4-S-glutathione -> 17beta-estradiol-2,3-quinone + GSH  (peroxisome)
   Genes: GSTM1

12666. MAR02109_EXP_8, EC 2.5.1.18
   17beta-estradiol-2,3-quinone + GSH -> 2-hydroxy-17beta-estradiol-4-S-glutathione  (peroxisome)
   Genes: GSTM5

12667. (reversible), EC 2.5.1.18
   2-hydroxy-17beta-estradiol-4-S-glutathione -> 17beta-estradiol-2,3-quinone + GSH  (peroxisome)
   Genes: GSTM5

12668. MAR02109_EXP_9, EC 2.5.1.18
   17beta-estradiol-2,3-quinone + GSH -> 2-hydroxy-17beta-estradiol-4-S-glutathione  (peroxisome)
   Genes: GSTM3

12669. (reversible), EC 2.5.1.18
   2-hydroxy-17beta-estradiol-4-S-glutathione -> 17beta-estradiol-2,3-quinone + GSH  (peroxisome)
   Genes: GSTM3

12670. MAR02113_EXP_1, EC 2.5.1.18
   17beta-estradiol-2,3-quinone + GSH -> 2-hydroxy-17beta-estradiol-1-S-glutathione  (peroxisome)
   Genes: MGST1

12671. (reversible), EC 2.5.1.18
   2-hydroxy-17beta-estradiol-1-S-glutathione -> 17beta-estradiol-2,3-quinone + GSH  (peroxisome)
   Genes: MGST1

12672. MAR02113_EXP_10, EC 2.5.1.18
   17beta-estradiol-2,3-quinone + GSH -> 2-hydroxy-17beta-estradiol-1-S-glutathione  (peroxisome)
   Genes: MGST3

12673. (reversible), EC 2.5.1.18
   2-hydroxy-17beta-estradiol-1-S-glutathione -> 17beta-estradiol-2,3-quinone + GSH  (peroxisome)
   Genes: MGST3

12674. MAR02113_EXP_11, EC 2.5.1.18
   17beta-estradiol-2,3-quinone + GSH -> 2-hydroxy-17beta-estradiol-1-S-glutathione  (peroxisome)
   Genes: GSTO1

12675. (reversible), EC 2.5.1.18
   2-hydroxy-17beta-estradiol-1-S-glutathione -> 17beta-estradiol-2,3-quinone + GSH  (peroxisome)
   Genes: GSTO1

12676. MAR02113_EXP_12, EC 2.5.1.18
   17beta-estradiol-2,3-quinone + GSH -> 2-hydroxy-17beta-estradiol-1-S-glutathione  (peroxisome)
   Genes: HPGDS

12677. (reversible), EC 2.5.1.18
   2-hydroxy-17beta-estradiol-1-S-glutathione -> 17beta-estradiol-2,3-quinone + GSH  (peroxisome)
   Genes: HPGDS

12678. MAR02113_EXP_13, EC 2.5.1.18
   17beta-estradiol-2,3-quinone + GSH -> 2-hydroxy-17beta-estradiol-1-S-glutathione  (peroxisome)
   Genes: GSTM4

12679. (reversible), EC 2.5.1.18
   2-hydroxy-17beta-estradiol-1-S-glutathione -> 17beta-estradiol-2,3-quinone + GSH  (peroxisome)
   Genes: GSTM4

12680. MAR02113_EXP_14, EC 2.5.1.18
   17beta-estradiol-2,3-quinone + GSH -> 2-hydroxy-17beta-estradiol-1-S-glutathione  (peroxisome)
   Genes: GSTA4

12681. (reversible), EC 2.5.1.18
   2-hydroxy-17beta-estradiol-1-S-glutathione -> 17beta-estradiol-2,3-quinone + GSH  (peroxisome)
   Genes: GSTA4

12682. MAR02113_EXP_15, EC 2.5.1.18
   17beta-estradiol-2,3-quinone + GSH -> 2-hydroxy-17beta-estradiol-1-S-glutathione  (peroxisome)
   Genes: GSTA3

12683. (reversible), EC 2.5.1.18
   2-hydroxy-17beta-estradiol-1-S-glutathione -> 17beta-estradiol-2,3-quinone + GSH  (peroxisome)
   Genes: GSTA3

12684. MAR02113_EXP_16, EC 2.5.1.18
   17beta-estradiol-2,3-quinone + GSH -> 2-hydroxy-17beta-estradiol-1-S-glutathione  (peroxisome)
   Genes: GSTA5

12685. (reversible), EC 2.5.1.18
   2-hydroxy-17beta-estradiol-1-S-glutathione -> 17beta-estradiol-2,3-quinone + GSH  (peroxisome)
   Genes: GSTA5

12686. MAR02113_EXP_17, EC 2.5.1.18
   17beta-estradiol-2,3-quinone + GSH -> 2-hydroxy-17beta-estradiol-1-S-glutathione  (peroxisome)
   Genes: GSTK1

12687. (reversible), EC 2.5.1.18
   2-hydroxy-17beta-estradiol-1-S-glutathione -> 17beta-estradiol-2,3-quinone + GSH  (peroxisome)
   Genes: GSTK1

12688. MAR02113_EXP_18, EC 2.5.1.18
   17beta-estradiol-2,3-quinone + GSH -> 2-hydroxy-17beta-estradiol-1-S-glutathione  (peroxisome)
   Genes: GSTM2

12689. (reversible), EC 2.5.1.18
   2-hydroxy-17beta-estradiol-1-S-glutathione -> 17beta-estradiol-2,3-quinone + GSH  (peroxisome)
   Genes: GSTM2

12690. MAR02113_EXP_19, EC 2.5.1.18
   17beta-estradiol-2,3-quinone + GSH -> 2-hydroxy-17beta-estradiol-1-S-glutathione  (peroxisome)
   Genes: GSTA1

12691. (reversible), EC 2.5.1.18
   2-hydroxy-17beta-estradiol-1-S-glutathione -> 17beta-estradiol-2,3-quinone + GSH  (peroxisome)
   Genes: GSTA1

12692. MAR02113_EXP_2, EC 2.5.1.18
   17beta-estradiol-2,3-quinone + GSH -> 2-hydroxy-17beta-estradiol-1-S-glutathione  (peroxisome)
   Genes: GSTO2

12693. (reversible), EC 2.5.1.18
   2-hydroxy-17beta-estradiol-1-S-glutathione -> 17beta-estradiol-2,3-quinone + GSH  (peroxisome)
   Genes: GSTO2

12694. MAR02113_EXP_20, EC 2.5.1.18
   17beta-estradiol-2,3-quinone + GSH -> 2-hydroxy-17beta-estradiol-1-S-glutathione  (peroxisome)
   Genes: GSTA2

12695. (reversible), EC 2.5.1.18
   2-hydroxy-17beta-estradiol-1-S-glutathione -> 17beta-estradiol-2,3-quinone + GSH  (peroxisome)
   Genes: GSTA2

12696. MAR02113_EXP_3, EC 2.5.1.18
   17beta-estradiol-2,3-quinone + GSH -> 2-hydroxy-17beta-estradiol-1-S-glutathione  (peroxisome)
   Genes: GSTP1

12697. (reversible), EC 2.5.1.18
   2-hydroxy-17beta-estradiol-1-S-glutathione -> 17beta-estradiol-2,3-quinone + GSH  (peroxisome)
   Genes: GSTP1

12698. MAR02113_EXP_4, EC 2.5.1.18
   17beta-estradiol-2,3-quinone + GSH -> 2-hydroxy-17beta-estradiol-1-S-glutathione  (peroxisome)
   Genes: MGST2

12699. (reversible), EC 2.5.1.18
   2-hydroxy-17beta-estradiol-1-S-glutathione -> 17beta-estradiol-2,3-quinone + GSH  (peroxisome)
   Genes: MGST2

12700. MAR02113_EXP_5, EC 2.5.1.18
   17beta-estradiol-2,3-quinone + GSH -> 2-hydroxy-17beta-estradiol-1-S-glutathione  (peroxisome)
   Genes: GSTZ1

12701. (reversible), EC 2.5.1.18
   2-hydroxy-17beta-estradiol-1-S-glutathione -> 17beta-estradiol-2,3-quinone + GSH  (peroxisome)
   Genes: GSTZ1

12702. MAR02113_EXP_6, EC 2.5.1.18
   17beta-estradiol-2,3-quinone + GSH -> 2-hydroxy-17beta-estradiol-1-S-glutathione  (peroxisome)
   Genes: GSTT2B

12703. (reversible), EC 2.5.1.18
   2-hydroxy-17beta-estradiol-1-S-glutathione -> 17beta-estradiol-2,3-quinone + GSH  (peroxisome)
   Genes: GSTT2B

12704. MAR02113_EXP_7, EC 2.5.1.18
   17beta-estradiol-2,3-quinone + GSH -> 2-hydroxy-17beta-estradiol-1-S-glutathione  (peroxisome)
   Genes: GSTM1

12705. (reversible), EC 2.5.1.18
   2-hydroxy-17beta-estradiol-1-S-glutathione -> 17beta-estradiol-2,3-quinone + GSH  (peroxisome)
   Genes: GSTM1

12706. MAR02113_EXP_8, EC 2.5.1.18
   17beta-estradiol-2,3-quinone + GSH -> 2-hydroxy-17beta-estradiol-1-S-glutathione  (peroxisome)
   Genes: GSTM5

12707. (reversible), EC 2.5.1.18
   2-hydroxy-17beta-estradiol-1-S-glutathione -> 17beta-estradiol-2,3-quinone + GSH  (peroxisome)
   Genes: GSTM5

12708. MAR02113_EXP_9, EC 2.5.1.18
   17beta-estradiol-2,3-quinone + GSH -> 2-hydroxy-17beta-estradiol-1-S-glutathione  (peroxisome)
   Genes: GSTM3

12709. (reversible), EC 2.5.1.18
   2-hydroxy-17beta-estradiol-1-S-glutathione -> 17beta-estradiol-2,3-quinone + GSH  (peroxisome)
   Genes: GSTM3

12710. (reversible), EC 1.1.1.184
   12-oxo-c-LTB3 + H+ + NADPH -> 10,11-dihydro-12R-hydroxy-LTC4 + NADP+  (peroxisome)
   Genes: DHRS4

12711. MAR01125_EXP_1, EC 1.1.1.184
   10,11-dihydro-12R-hydroxy-LTC4 + NADP+ -> 12-oxo-c-LTB3 + H+ + NADPH  (peroxisome)
   Genes: DHRS4

12712. (reversible), EC 1.1.1.184
   12-oxo-c-LTB3 + H+ + NADPH -> 10,11-dihydro-12R-hydroxy-LTC4 + NADP+  (peroxisome)
   Genes: CBR1

12713. MAR01125_EXP_2, EC 1.1.1.184
   10,11-dihydro-12R-hydroxy-LTC4 + NADP+ -> 12-oxo-c-LTB3 + H+ + NADPH  (peroxisome)
   Genes: CBR1

12714. (reversible), EC 1.1.1.184
   12-oxo-c-LTB3 + H+ + NADPH -> 10,11-dihydro-12R-hydroxy-LTC4 + NADP+  (peroxisome)
   Genes: CBR3

12715. MAR01125_EXP_3, EC 1.1.1.184
   10,11-dihydro-12R-hydroxy-LTC4 + NADP+ -> 12-oxo-c-LTB3 + H+ + NADPH  (peroxisome)
   Genes: CBR3

12716. MAR01058_EXP_1, EC 3.3.2.9, 3.3.2.10
   H2O + hepoxilin A3 -> trioxilin A3  (peroxisome)
   Genes: EPHX2

12717. (reversible), EC 3.3.2.9, 3.3.2.10
   trioxilin A3 -> H2O + hepoxilin A3  (peroxisome)
   Genes: EPHX2

12718. MAR01058_EXP_2, EC 3.3.2.9, 3.3.2.10
   H2O + hepoxilin A3 -> trioxilin A3  (peroxisome)
   Genes: EPHX1

12719. (reversible), EC 3.3.2.9, 3.3.2.10
   trioxilin A3 -> H2O + hepoxilin A3  (peroxisome)
   Genes: EPHX1

12720. MAR03015_EXP_2, EC 3.1.2.2, 3.1.2.22
   arachidonyl-CoA + H2O -> arachidonate + CoA + H+  (peroxisome)
   Genes: ACOT2

12721. MAR03015_EXP_3, EC 3.1.2.2, 3.1.2.22
   arachidonyl-CoA + H2O -> arachidonate + CoA + H+  (peroxisome)
   Genes: PPT1

12722. MAR03015_EXP_4, EC 3.1.2.2, 3.1.2.22
   arachidonyl-CoA + H2O -> arachidonate + CoA + H+  (peroxisome)
   Genes: BAAT

12723. MAR03015_EXP_5, EC 3.1.2.2, 3.1.2.22
   arachidonyl-CoA + H2O -> arachidonate + CoA + H+  (peroxisome)
   Genes: ACOT4

12724. MAR03015_EXP_6, EC 3.1.2.2, 3.1.2.22
   arachidonyl-CoA + H2O -> arachidonate + CoA + H+  (peroxisome)
   Genes: ACOT1

12725. MAR03015_EXP_7, EC 3.1.2.2, 3.1.2.22
   arachidonyl-CoA + H2O -> arachidonate + CoA + H+  (peroxisome)
   Genes: ACOT6

12726. MAR03015_EXP_8, EC 3.1.2.2, 3.1.2.22
   arachidonyl-CoA + H2O -> arachidonate + CoA + H+  (peroxisome)
   Genes: PPT2

12727. MAR03015_EXP_9, EC 3.1.2.2, 3.1.2.22
   arachidonyl-CoA + H2O -> arachidonate + CoA + H+  (peroxisome)
   Genes: EGFL8

12728. Beta Oxidation of Long Chain Fatty Acid, EC 4.2.1.74
   (7Z,10Z,13Z,16Z)-docosatetraenoyl-CoA + CoA + H2O + NAD+ + O2 -> acetyl-CoA + arachidonyl-CoA + H+ + H2O2 + NADH  (peroxisome)
   Genes: ACAA1 and EHHADH and ACOX1

12729. Beta Oxidation of Long Chain Fatty Acid, EC 4.2.1.74
   (9Z,12Z,15Z,18Z)-tetracosatetraenoyl-CoA + CoA + H2O + NAD+ + O2 -> (7Z,10Z,13Z,16Z)-docosatetraenoyl-CoA + acetyl-CoA + H+ + H2O2 + NADH  (peroxisome)
   Genes: ACAA1 and EHHADH and ACOX1

12730. Beta Oxidation of Long Chain Fatty Acid, EC 4.2.1.74
   (9Z,12Z,15Z,18Z,21Z)-tetracosapentaenoyl-CoA + CoA + H2O + NAD+ + O2 -> (7Z,10Z,13Z,16Z,19Z)-docosapentaenoyl-CoA + acetyl-CoA + H+ + H2O2 + NADH  (peroxisome)
   Genes: ACAA1 and HSD17B4 and ACOX1

12731. Fatty Acyl Coenzyme A Desaturase (N-C22:5CoA -> N-C22:6CoA), EC 1.14.19.1
   (7Z,10Z,13Z,16Z,19Z)-docosapentaenoyl-CoA + H+ + NADH + O2 -> (4Z,7Z,10Z,13Z,16Z,19Z)-docosahexaenoyl-CoA + 2 H2O + NAD+  (peroxisome)

12732. Beta Oxidation of Long Chain Fatty Acid, EC 4.2.1.74
   (4Z,7Z,10Z,13Z,16Z,19Z)-docosahexaenoyl-CoA + CoA + H2O + NAD+ -> (5Z,8Z,11Z,14Z,17Z)-eicosapentaenoyl-CoA + acetyl-CoA + H+ + NADH  (peroxisome)
   Genes: ACAA1 and HSD17B4 and ACOX1

12733. Beta Oxidation of Long Chain Fatty Acid, EC 4.2.1.74
   (4Z,7Z,10Z,13Z,16Z,19Z)-docosahexaenoyl-CoA + CoA + H2O + NAD+ -> (5Z,8Z,11Z,14Z,17Z)-eicosapentaenoyl-CoA + acetyl-CoA + H+ + NADH  (peroxisome)
   Genes: ACAA1 and EHHADH and ACOX1

12734. Beta Oxidation of Long Chain Fatty Acid, EC 4.2.1.74
   (9Z,12Z,15Z,18Z,21Z)-tetracosapentaenoyl-CoA + CoA + H2O + NAD+ + O2 -> (7Z,10Z,13Z,16Z,19Z)-docosapentaenoyl-CoA + acetyl-CoA + H+ + H2O2 + NADH  (peroxisome)
   Genes: ACAA1 and EHHADH and ACOX1

12735. Beta Oxidation of Long Chain Fatty Acid, EC 4.2.1.74
   (6Z,9Z,12Z,15Z,18Z)-tetracosapentaenoyl-CoA + CoA + H2O + NAD+ + O2 -> (4Z,7Z,10Z,13Z,16Z)-docosapentaenoyl-CoA + acetyl-CoA + H+ + H2O2 + NADH  (peroxisome)
   Genes: ACAA1 and HSD17B4 and ACOX1

12736. Beta Oxidation of Long Chain Fatty Acid, EC 4.2.1.74
   (6Z,9Z,12Z,15Z,18Z)-tetracosapentaenoyl-CoA + CoA + H2O + NAD+ + O2 -> (4Z,7Z,10Z,13Z,16Z)-docosapentaenoyl-CoA + acetyl-CoA + H+ + H2O2 + NADH  (peroxisome)
   Genes: ACAA1 and EHHADH and ACOX1

12737. arachidonate:oxygen 15-oxidoreductase, EC 1.13.11.33
   arachidonate + O2 -> 15(S)-HPETE  (nucleus)
   Genes: ALOX15

12738. (reversible), EC 1.13.11.31
   15(S)-HPETE -> 14,15-DiHETE  (nucleus)
   Genes: ALOX12

12739. MAR01011, EC 1.13.11.31
   14,15-DiHETE -> 15(S)-HPETE  (nucleus)
   Genes: ALOX12

12740. MAR01016, EC 1.13.11.34
   15(S)-HPETE + O2 -> 5,6-epoxytetraene + H2O2  (nucleus)
   Genes: ALOX5

12741. MAR01021_EXP_1, EC 3.3.2.9, 3.3.2.10
   5,6-epoxytetraene + H2O -> lipoxin B4  (nucleus)
   Genes: EPHX2

12742. (reversible), EC 3.3.2.9, 3.3.2.10
   lipoxin B4 -> 5,6-epoxytetraene + H2O  (nucleus)
   Genes: EPHX2

12743. MAR01021_EXP_2, EC 3.3.2.9, 3.3.2.10
   5,6-epoxytetraene + H2O -> lipoxin B4  (nucleus)
   Genes: EPHX1

12744. (reversible), EC 3.3.2.9, 3.3.2.10
   lipoxin B4 -> 5,6-epoxytetraene + H2O  (nucleus)
   Genes: EPHX1

12745. MAR01026_EXP_1, EC 3.3.2.9, 3.3.2.10
   5,6-epoxytetraene + H2O -> lipoxin A4  (nucleus)
   Genes: EPHX2

12746. (reversible), EC 3.3.2.9, 3.3.2.10
   lipoxin A4 -> 5,6-epoxytetraene + H2O  (nucleus)
   Genes: EPHX2

12747. MAR01026_EXP_2, EC 3.3.2.9, 3.3.2.10
   5,6-epoxytetraene + H2O -> lipoxin A4  (nucleus)
   Genes: EPHX1

12748. (reversible), EC 3.3.2.9, 3.3.2.10
   lipoxin A4 -> 5,6-epoxytetraene + H2O  (nucleus)
   Genes: EPHX1

12749. MAR01014, EC 1.13.11.34
   14,15-DiHETE + 2 H+ + O2 -> H2O + lipoxin B4  (nucleus)
   Genes: ALOX5

12750. arachidonate:oxygen 15-oxidoreductase, EC 1.13.11.33
   arachidonate + O2 -> 15(S)-HPETE  (nucleus)
   Genes: ALOX15B

12751. Beta Oxidation of Long Chain Fatty Acid, EC 4.2.1.74
   (6Z,9Z,12Z,15Z,18Z,21Z)-tetracosahexaenoyl-CoA + CoA + H2O + NAD+ + O2 -> (4Z,7Z,10Z,13Z,16Z,19Z)-docosahexaenoyl-CoA + acetyl-CoA + H+ + H2O2 + NADH  (peroxisome)
   Genes: ACAA1 and HSD17B4 and ACOX1

12752. Beta Oxidation of Long Chain Fatty Acid, EC 4.2.1.74
   (6Z,9Z,12Z,15Z,18Z,21Z)-tetracosahexaenoyl-CoA + CoA + H2O + NAD+ + O2 -> (4Z,7Z,10Z,13Z,16Z,19Z)-docosahexaenoyl-CoA + acetyl-CoA + H+ + H2O2 + NADH  (peroxisome)
   Genes: ACAA1 and EHHADH and ACOX1

12753. Beta Oxidation of Long Chain Fatty Acid, EC 4.2.1.74
   CoA + H2O + hexacosanoyl-CoA + NAD+ + O2 -> acetyl-CoA + H+ + H2O2 + NADH + tetracosanoyl-CoA  (peroxisome)
   Genes: ACAA1 and HSD17B4 and ACOX1

12754. Beta Oxidation of Long Chain Fatty Acid, EC 4.2.1.74
   2 CoA + 2 H2O + 2 NAD+ + 2 O2 + tetracosanoyl-CoA -> 2 acetyl-CoA + eicosanoyl-CoA + 2 H+ + 2 H2O2 + 2 NADH  (peroxisome)
   Genes: ACAA1 and HSD17B4 and ACOX1

12755. Beta Oxidation of Long Chain Fatty Acid, EC 4.2.1.74
   CoA + eicosanoyl-CoA + H2O + NAD+ + O2 -> acetyl-CoA + H+ + H2O2 + NADH + stearoyl-CoA  (peroxisome)
   Genes: ACAA1 and HSD17B4 and ACOX1

12756. Beta Oxidation of Long Chain Fatty Acid, EC 2.3.1.16
   CoA + H2O + NAD+ + O2 + stearoyl-CoA -> acetyl-CoA + H+ + H2O2 + NADH + palmitoyl-CoA  (peroxisome)
   Genes: ACAA1 and HSD17B4 and ACOX1

12757. Beta Oxidation of Long Chain Fatty Acid, EC 2.3.1.16
   CoA + H2O + NAD+ + O2 + stearoyl-CoA -> acetyl-CoA + H+ + H2O2 + NADH + palmitoyl-CoA  (peroxisome)
   Genes: ACAA1 and EHHADH and ACOX1

12758. MAR03074_EXP_1, EC 1.3.3.6
   O2 + stearoyl-CoA -> (2E)-octadecenoyl-CoA + H2O2  (peroxisome)
   Genes: ACOX3

12759. MAR03075, EC 4.2.1.17
   (2E)-octadecenoyl-CoA + H2O -> 3-hydroxyoctadecanoyl-CoA  (peroxisome)
   Genes: HADHA and EHHADH and ECI1 and ECI2

12760. MAR03076, EC 1.1.1.35, 1.1.1.211
   3-hydroxyoctadecanoyl-CoA + NAD+ -> 3-oxooctadecanoyl-CoA + H+ + NADH  (peroxisome)
   Genes: ACAA1 and EHHADH and HSD17B4

12761. MAR03077, EC 2.3.1.16
   3-oxooctadecanoyl-CoA + CoA -> acetyl-CoA + palmitoyl-CoA  (peroxisome)
   Genes: ACAA1 and MYO5B

12762. MAR03074_EXP_2, EC 1.3.3.6
   O2 + stearoyl-CoA -> (2E)-octadecenoyl-CoA + H2O2  (peroxisome)
   Genes: ACOX1

12763. Beta Oxidation of Long Chain Fatty Acid, EC 4.2.1.74
   CoA + eicosanoyl-CoA + H2O + NAD+ + O2 -> acetyl-CoA + H+ + H2O2 + NADH + stearoyl-CoA  (peroxisome)
   Genes: ACAA1 and EHHADH and ACOX1

12764. MAR03070_EXP_1, EC 1.3.3.6
   eicosanoyl-CoA + O2 -> (2E)-eicosenoyl-CoA + H2O2  (peroxisome)
   Genes: ACOX3

12765. MAR03071, EC 4.2.1.17
   (2E)-eicosenoyl-CoA + H2O -> 3-hydroxyeicosanoyl-CoA  (peroxisome)
   Genes: HADHA and EHHADH and ECI1 and ECI2

12766. MAR03072, EC 1.1.1.35, 1.1.1.211
   3-hydroxyeicosanoyl-CoA + NAD+ -> 3-oxoeicosanoyl-CoA + H+ + NADH  (peroxisome)
   Genes: ACAA1 and EHHADH and HSD17B4

12767. MAR03073, EC 2.3.1.16
   3-oxoeicosanoyl-CoA + CoA -> acetyl-CoA + stearoyl-CoA  (peroxisome)
   Genes: ACAA1 and MYO5B

12768. MAR03070_EXP_2, EC 1.3.3.6
   eicosanoyl-CoA + O2 -> (2E)-eicosenoyl-CoA + H2O2  (peroxisome)
   Genes: ACOX1

12769. Beta Oxidation of Long Chain Fatty Acid, EC 4.2.1.74
   2 CoA + 2 H2O + 2 NAD+ + 2 O2 + tetracosanoyl-CoA -> 2 acetyl-CoA + eicosanoyl-CoA + 2 H+ + 2 H2O2 + 2 NADH  (peroxisome)
   Genes: ACAA1 and EHHADH and ACOX1

12770. MAR03062_EXP_1, EC 1.3.3.6
   O2 + tetracosanoyl-CoA -> (2E)-tetracosenoyl-CoA + H2O2  (peroxisome)
   Genes: ACOX3

12771. MAR03063, EC 4.2.1.17
   (2E)-tetracosenoyl-CoA + H2O -> 3-hydroxytetracosanoyl-CoA  (peroxisome)
   Genes: HADHA and EHHADH and ECI1 and ECI2

12772. MAR03064, EC 1.1.1.35, 1.1.1.211
   3-hydroxytetracosanoyl-CoA + NAD+ -> 3-oxotetracosanoyl-CoA + H+ + NADH  (peroxisome)
   Genes: ACAA1 and EHHADH and HSD17B4

12773. MAR03065, EC 2.3.1.16
   3-oxotetracosanoyl-CoA + CoA -> acetyl-CoA + docosanoyl-CoA  (peroxisome)
   Genes: ACAA1 and MYO5B

12774. MAR03066_EXP_1, EC 1.3.3.6
   docosanoyl-CoA + O2 -> (2E)-docosenoyl-CoA + H2O2  (peroxisome)
   Genes: ACOX3

12775. MAR03067, EC 4.2.1.17
   (2E)-docosenoyl-CoA + H2O -> 3-hydroxydocosanoyl-CoA  (peroxisome)
   Genes: HADHA and EHHADH and ECI1 and ECI2

12776. MAR03068, EC 1.1.1.35, 1.1.1.211
   3-hydroxydocosanoyl-CoA + NAD+ -> 3-oxodocosanoyl-CoA + H+ + NADH  (peroxisome)
   Genes: ACAA1 and EHHADH and HSD17B4

12777. MAR03069, EC 2.3.1.16
   3-oxodocosanoyl-CoA + CoA -> acetyl-CoA + eicosanoyl-CoA  (peroxisome)
   Genes: ACAA1 and MYO5B

12778. MAR03066_EXP_2, EC 1.3.3.6
   docosanoyl-CoA + O2 -> (2E)-docosenoyl-CoA + H2O2  (peroxisome)
   Genes: ACOX1

12779. Fatty Acid Beta Oxidation (C22->C20), Peroxisomal
   CoA + docosanoyl-CoA + H2O + NAD+ + O2 -> acetyl-CoA + eicosanoyl-CoA + H+ + H2O2 + NADH  (peroxisome)
   Genes: ACAA1 and EHHADH and HSD17B4 and ACOX1

12780. MAR03062_EXP_2, EC 1.3.3.6
   O2 + tetracosanoyl-CoA -> (2E)-tetracosenoyl-CoA + H2O2  (peroxisome)
   Genes: ACOX1

12781. Fatty Acid Beta Oxidation (C24->C22), Peroxisomal
   CoA + H2O + NAD+ + O2 + tetracosanoyl-CoA -> acetyl-CoA + docosanoyl-CoA + H+ + H2O2 + NADH  (peroxisome)
   Genes: ACAA1 and EHHADH and HSD17B4 and ACOX1

12782. Beta Oxidation of Long Chain Fatty Acid, EC 4.2.1.74
   CoA + H2O + hexacosanoyl-CoA + NAD+ + O2 -> acetyl-CoA + H+ + H2O2 + NADH + tetracosanoyl-CoA  (peroxisome)
   Genes: ACAA1 and EHHADH and ACOX1

12783. MAR01084_EXP_1, EC 2.3.2.2
   H+ + leukotriene C4 -> 5-L-gamma-glutamyl + LTD4  (extracellular)
   Genes: GGT5

12784. MAR01085_EXP_1, EC 3.4.13.19
   H2O + LTD4 -> glycine + leukotriene E4  (extracellular)
   Genes: DPEP1

12785. MAR01085_EXP_2, EC 3.4.13.19
   H2O + LTD4 -> glycine + leukotriene E4  (extracellular)
   Genes: DPEP3

12786. MAR01085_EXP_3, EC 3.4.13.19
   H2O + LTD4 -> glycine + leukotriene E4  (extracellular)
   Genes: DPEP2

12787. MAR01084_EXP_2, EC 2.3.2.2
   H+ + leukotriene C4 -> 5-L-gamma-glutamyl + LTD4  (extracellular)
   Genes: GGT1

12788. MAR01084_EXP_3, EC 2.3.2.2
   H+ + leukotriene C4 -> 5-L-gamma-glutamyl + LTD4  (extracellular)
   Genes: GGTLC2

12789. MAR01084_EXP_4, EC 2.3.2.2
   H+ + leukotriene C4 -> 5-L-gamma-glutamyl + LTD4  (extracellular)
   Genes: GGT7

12790. MAR01084_EXP_5, EC 2.3.2.2
   H+ + leukotriene C4 -> 5-L-gamma-glutamyl + LTD4  (extracellular)
   Genes: GGTLC1

12791. MAR01084_EXP_6, EC 2.3.2.2
   H+ + leukotriene C4 -> 5-L-gamma-glutamyl + LTD4  (extracellular)
   Genes: GGT6

12792. MAR01096_EXP_1, EC 1.13.11.31, 1.13.11.34
   H+ + leukotriene A4 + NADPH + O2 -> 5,6-epoxytetraene + H2O + NADP+  (nucleus)
   Genes: ALOX5

12793. MAR01096_EXP_2, EC 1.13.11.31, 1.13.11.34
   H+ + leukotriene A4 + NADPH + O2 -> 5,6-epoxytetraene + H2O + NADP+  (nucleus)
   Genes: ALOX12

12794. MAR01245_EXP_1, EC 1.1.1.184
   20-COOH-10,11-dihydro-LTB4 + NADP+ -> 20-COOH-LTB4 + H+ + NADPH  (mitochondria)
   Genes: DHRS4

12795. MAR01133_EXP_1, EC 1.2.1.3
   20-COOH-LTB4 + 2 H+ + NADH -> 20-oxo-LTB4 + H2O + NAD+  (mitochondria)
   Genes: ALDH3A2

12796. (reversible), EC 1.1.1.1
   20-oxo-LTB4 + H+ + NADH -> 20-OH-LTB4 + NAD+  (mitochondria)
   Genes: ADHFE1

12797. MAR01130_EXP_1, EC 1.1.1.1
   20-OH-LTB4 + NAD+ -> 20-oxo-LTB4 + H+ + NADH  (mitochondria)
   Genes: ADHFE1

12798. (reversible), EC 1.1.1.1
   20-oxo-LTB4 + H+ + NADH -> 20-OH-LTB4 + NAD+  (mitochondria)
   Genes: ADH6

12799. MAR01130_EXP_2, EC 1.1.1.1
   20-OH-LTB4 + NAD+ -> 20-oxo-LTB4 + H+ + NADH  (mitochondria)
   Genes: ADH6

12800. (reversible), EC 1.1.1.1
   20-oxo-LTB4 + H+ + NADH -> 20-OH-LTB4 + NAD+  (mitochondria)
   Genes: ADH1A

12801. MAR01130_EXP_3, EC 1.1.1.1
   20-OH-LTB4 + NAD+ -> 20-oxo-LTB4 + H+ + NADH  (mitochondria)
   Genes: ADH1A

12802. (reversible), EC 1.1.1.1
   20-oxo-LTB4 + H+ + NADH -> 20-OH-LTB4 + NAD+  (mitochondria)
   Genes: ADH7

12803. MAR01130_EXP_4, EC 1.1.1.1
   20-OH-LTB4 + NAD+ -> 20-oxo-LTB4 + H+ + NADH  (mitochondria)
   Genes: ADH7

12804. (reversible), EC 1.1.1.1
   20-oxo-LTB4 + H+ + NADH -> 20-OH-LTB4 + NAD+  (mitochondria)
   Genes: ADH1B

12805. MAR01130_EXP_5, EC 1.1.1.1
   20-OH-LTB4 + NAD+ -> 20-oxo-LTB4 + H+ + NADH  (mitochondria)
   Genes: ADH1B

12806. (reversible), EC 1.1.1.1
   20-oxo-LTB4 + H+ + NADH -> 20-OH-LTB4 + NAD+  (mitochondria)
   Genes: ADH5

12807. MAR01130_EXP_6, EC 1.1.1.1
   20-OH-LTB4 + NAD+ -> 20-oxo-LTB4 + H+ + NADH  (mitochondria)
   Genes: ADH5

12808. (reversible), EC 1.1.1.1
   20-oxo-LTB4 + H+ + NADH -> 20-OH-LTB4 + NAD+  (mitochondria)
   Genes: ADH4

12809. MAR01130_EXP_7, EC 1.1.1.1
   20-OH-LTB4 + NAD+ -> 20-oxo-LTB4 + H+ + NADH  (mitochondria)
   Genes: ADH4

12810. (reversible), EC 1.1.1.1
   20-oxo-LTB4 + H+ + NADH -> 20-OH-LTB4 + NAD+  (mitochondria)
   Genes: ADH1C

12811. MAR01130_EXP_8, EC 1.1.1.1
   20-OH-LTB4 + NAD+ -> 20-oxo-LTB4 + H+ + NADH  (mitochondria)
   Genes: ADH1C

12812. (reversible), EC 1.2.1.3
   20-oxo-LTB4 + H2O + NAD+ -> 20-COOH-LTB4 + 2 H+ + NADH  (mitochondria)
   Genes: ALDH3A2

12813. MAR01133_EXP_2, EC 1.2.1.3
   20-COOH-LTB4 + 2 H+ + NADH -> 20-oxo-LTB4 + H2O + NAD+  (mitochondria)
   Genes: ALDH2

12814. (reversible), EC 1.2.1.3
   20-oxo-LTB4 + H2O + NAD+ -> 20-COOH-LTB4 + 2 H+ + NADH  (mitochondria)
   Genes: ALDH2

12815. MAR01133_EXP_3, EC 1.2.1.3
   20-COOH-LTB4 + 2 H+ + NADH -> 20-oxo-LTB4 + H2O + NAD+  (mitochondria)
   Genes: ALDH1B1

12816. (reversible), EC 1.2.1.3
   20-oxo-LTB4 + H2O + NAD+ -> 20-COOH-LTB4 + 2 H+ + NADH  (mitochondria)
   Genes: ALDH1B1

12817. MAR01133_EXP_4, EC 1.2.1.3
   20-COOH-LTB4 + 2 H+ + NADH -> 20-oxo-LTB4 + H2O + NAD+  (mitochondria)
   Genes: ALDH9A1

12818. (reversible), EC 1.2.1.3
   20-oxo-LTB4 + H2O + NAD+ -> 20-COOH-LTB4 + 2 H+ + NADH  (mitochondria)
   Genes: ALDH9A1

12819. MAR01133_EXP_5, EC 1.2.1.3
   20-COOH-LTB4 + 2 H+ + NADH -> 20-oxo-LTB4 + H2O + NAD+  (mitochondria)
   Genes: ALDH7A1

12820. (reversible), EC 1.2.1.3
   20-oxo-LTB4 + H2O + NAD+ -> 20-COOH-LTB4 + 2 H+ + NADH  (mitochondria)
   Genes: ALDH7A1

12821. MAR01247
   20-COOH-LTB4 + CoA + FAD + H2O + NAD+ -> 18-COOH-LTB4 + acetyl-CoA + FADH2 + H+ + NADH  (mitochondria)

12822. MAR01249_EXP_1, EC 6.2.1.3
   20-COOH-LTB4 + ATP + CoA -> 20-CoA-20-oxo-LTB4 + AMP + PPi  (mitochondria)
   Genes: ACSL4

12823. (reversible), EC 6.2.1.3
   20-CoA-20-oxo-LTB4 + AMP + PPi -> 20-COOH-LTB4 + ATP + CoA  (mitochondria)
   Genes: ACSL4

12824. MAR01249_EXP_2, EC 6.2.1.3
   20-COOH-LTB4 + ATP + CoA -> 20-CoA-20-oxo-LTB4 + AMP + PPi  (mitochondria)
   Genes: ACSBG1